SRR9275517.asm1 (Gibbons-Lab/2021_microbiome_course_data): genome-scale metabolic model of an organism or community that the file does not name
File SRR9275517.asm1.xml.gz in the GitHub repository Gibbons-Lab/2021_microbiome_course_data.
Description: This model was built with CarveMe version 1.5.1

The model has 2114 reactions, 1358 metabolites and 535 genes. Metabolites by compartment: cytosol 875, extracellular space 248, periplasm 235.
The model file names no subsystems; reactions are grouped by the subsystem or pathway that their identifiers have in BiGG, VMH, KEGG or MetaCyc, so a group may be only a fragment of its pathway.

Subsystems (reactions, genes):
- Exchange and demand reactions: 248, 0
- Transport, Inner Membrane: 203, 100
- Transport: 165, 114
- Cofactor and Prosthetic Group Biosynthesis: 102, 69
- Alternate Carbon Metabolism: 96, 66
- Nucleotide Salvage Pathway: 90, 40
- Glycerophospholipid metabolism: 87, 8
- Transport, Outer Membrane Porin: 80, 2
- PHAs Metabolism: 68, 2
- Transport, extracellular: 48, 28
- Cell Envelope Biosynthesis: 47, 24
- Inorganic Ion Transport and Metabolism: 46, 44
- Amino Acid Metabolism: 41, 24
- Reactions with no subsystem: 39, 24
- Arginine and proline metabolism: 30, 19
- Purine and Pyrimidine Biosynthesis: 28, 31
- Murein Recycling: 26, 10
- Methionine Metabolism: 26, 16
- Glycolysis / Gluconeogenesis: 25, 27
- Fatty Acid Metabolism: 22, 10
- Tyrosine, Tryptophan, and Phenylalanine Metabolism: 20, 22
- Transport, Outer Membrane: 19, 0
- Valine, leucine, and isoleucine metabolism: 18, 17
- Cofactor and Prosthetic Group Metabolism: 17, 15
- Threonine and Lysine Metabolism: 16, 19
- Pentose phosphate pathway: 14, 13
- Cysteine Metabolism: 13, 12
- Amino acids and related molecules: 13, 9
- Citric Acid Cycle: 13, 14
- Nucleotide Metabolism: 13, 10
- Histidine metabolism: 13, 11
- Oxidative Phosphorylation: 13, 15
- Starch and sucrose metabolism: 13, 13
- Folate Metabolism: 13, 11
- ATP-driven transport: 12, 17
- Butanoate metabolism: 11, 9
- Pyruvate metabolism: 11, 14
- Murein Biosynthesis: 11, 5
- Purine metabolism: 11, 7
- Glycine and Serine Metabolism: 11, 15
- Xenobiotic tolerance: 10, 1
- Alternate Carbon and Nitrogen source, Amines and Polyamines Metabolism: 9, 1
- Nitrogen metabolism: 8, 6
- Polyprenyl Metabolism: 8, 3
- Glutamate metabolism: 8, 15
- Metabolite Repair: 8, 2
- Alanine and Aspartate Metabolism: 7, 11
- Glycine, serine and threonine metabolism: 7, 6
- Lipid Metabolism: 7, 4
- Pyrimidine metabolism: 7, 5
- Fatty acid activation: 7, 5
- Transport, ABC system: 6, 12
- Carbohydrates and related molecules: 6, 4
- Pentose and glucuronate interconversions: 6, 3
- Membrane Lipid Metabolism: 6, 3
- Transport of unknown mechanism: 6, 1
- Secondary transporters: 6, 4
- Iron uptake and metabolism: 6, 2
- Fructose and mannose metabolism: 5, 3
- Lysine metabolism: 5, 3
- Redox Metabolism: 5, 3
- Aromatic Compound degradation: 5, 3
- Folate biosynthesis: 5, 3
- Valine, leucine and isoleucine degradation: 5, 3
- Aromatic Compounds Degradation, B Ketoadipate pathway: 4, 1
- Methylglyoxal Metabolism: 4, 7
- Glyoxylate and dicarboxylate metabolism: 4, 3
- Glyoxylate Metabolism: 4, 2
- Sterol Biosynthesis: 4, 1
- Fatty acid synthesis: 4, 1
- Mannan Metabolism: 4, 1
- Xylan Metabolism: 4, 2
- Vitamins and Cofactor Biosynthesis: 4, 2
- Anaplerotic Reactions: 4, 4
- Thiamine metabolism: 4, 3
- Central Metabolism: 3, 4
- Amino acid metabolism: Valine, Leucine and Isoleucine biosynthesis: 3, 3
- Purine metabolism (De novo): 3, 4
- Transport, solvent extrusion: 3, 2
- Sulfur metabolism: 3, 0
- PEP-dependent transporter: 3, 2
- Galactose metabolism: 3, 2
- Inositol phosphate metabolism: 3, 2
- Nucleotides and nucleic acids: 3, 2
- Cell Wall/Membrane/Envelope Metabolism: 3, 2
- Ubiquinone and other terpenoid-quinone biosynthesis: 2, 0
- Benzoate degradation: 2, 1
- Riboflavin metabolism: 2, 3
- Selenoamino acid metabolism: 2, 2
- Lysine biosynthesis: 2, 2
- Nucleotides: 2, 2
- Stickland Reaction: 2, 3
- Glycerolipid metabolism: 2, 6
- Other Amino Acid Metabolism: 2, 3
- One carbon pool by folate: 2, 2
- NAD Metabolism: 2, 2
- Fatty Acid Degradation: 2, 5
- Glucan Metabolism: 2, 2
- Terpenoid backbone biosynthesis: 2, 1
- Mannitol Metabolism: 2, 0
- Channel-type facilitator: 2, 1
- Biomass and maintenance functions: 2, 1
- TCA cycle: 2, 2
- Inorganic polyphosphates metabolism: 2, 1
- Aminosugar metabolism: 2, 2
- Pantothenate and CoA biosynthesis: 1, 0
- Aminosugars metabolism: 1, 1
- Amino acid metabolism: Cysteine and Methionine metabolism: 1, 2
- IMP Biosynthesis: 1, 2
- Phenylalanine, tyrosine and tryptophan biosynthesis: 1, 2
- Cofactor and Prosthetic Group Biosynthesis, Pantothenate and CoA Biosynthesis: 1, 1
- Alanine, aspartate and glutamate metabolism: 1, 1
- Cell Envelope Biosynthesis, Cellulose Metabolism: 1, 1
- Cellulose Metabolism: 1, 1
- Carbon metabolism: 1, 0
- Heavy Metal Tolerance: 1, 1
- Alternate Carbon, Ascorbate and Aldarate Metabolism: 1, 1
- Alternate Carbon and Nitrogen source, D Amino acids Metabolism: 1, 0
- Pyrimidine catabolism: 1, 2
- Methionine Salvage: 1, 0
- Methane metabolism: 1, 1
- Cholesterol metabolism: 1, 2
- Energy Production and Conversion: 1, 1
- Lysine degradation: 1, 0
- Putative Transporters: 1, 1
- Hydrogen production: 1, 0
- Sulfite metabolism: 1, 0
- Citrate cycle (TCA cycle): 1, 1
- Lipids: 1, 1
- Fatty acid elongation: 1, 1
- L-alpha-aminoadipic acid (L-AAA) biosynthesis: 1, 0
- Laminarine Metabolism: 1, 2
- Cofactor biosynthesis: Folate biosynthesis: 1, 1
- Nicotinate and nicotinamide metabolism: 1, 1
- beta-Alanine metabolism: 1, 1
- Other: 1, 0
- NO3 transport: 1, 0
- ORN transport: 1, 1
- Vitamin B6 metabolism: 1, 0
- Aromatic Acid Breakdown: 1, 0
- Phenylalanine metabolism: 1, 0
- Aromatic Compounds Degradation, Phenylacetyl CoA Catabolom: 1, 0
- Pyruvate metabolism/TCA Reactions: 1, 1
- Calvin cycle/Pentose phosphate pathway: 1, 1
- Propanoate metabolism: 1, 2
- CoA Biosynthesis: 1, 1
- Translation: 1, 2
- Raffinose Metabolism: 1, 1
- Alternate Carbon source: 1, 1
- Oxidoreduction of electron transfer metabolites: 1, 1
- Phosphate and sulfur: 1, 0
- Thiamin Biosynthesis: 1, 1
- Tryptophan metabolism: 1, 4
- Peptidoglycan Metabolism: 1, 1
- Coenzymes and prosthetic groups: 1, 0

Biomass reaction Biomass reaction: 0.000223 10-Formyltetrahydrofolate + 0.513689 L-Alanine + 0.000223 S-Adenosyl-L-methionine + 0.295792 L-Arginine + 0.241055 L-Asparagine + 0.241055 L-Aspartate + 54.1248 ATP + 0.005205 Calcium + 0.005205 Chloride + 0.000576 Coenzyme A + 0.0001 Co2+ + 0.133508 CTP + 0.000709 Copper + 0.09158 L-Cysteine + 0.026166 DATP + 0.027017 DCTP + 0.027017 DGTP + 0.026166 DTTP + 0.000223 Flavin adenine dinucleotide oxidized + 0.006715 Fe2+ + 0.007808 Iron (Fe3+) + 0.26316 L-Glutamine + 0.26316 L-Glutamate + 0.612638 Glycine + 0.215096 GTP + 48.6015 H2O + 0.094738 L-Histidine + 0.290529 L-Isoleucine + 0.195193 Potassium + 0.450531 L-Leucine + 0.343161 L-Lysine + 0.153686 L-Methionine + 0.008675 Magnesium + 0.000223 5,10-Methylenetetrahydrofolate + 0.000691 Manganese + 0.0001 Menaquinol 8 + 0.001831 Nicotinamide adenine dinucleotide + 0.000447 Nicotinamide adenine dinucleotide phosphate + 0.185265 L-Phenylalanine + 0.221055 L-Proline + 0.000223 Pyridoxal 5'-phosphate + 0.000223 Riboflavin C17H20N4O6 + 0.215792 L-Serine + 0.004338 Sulfate + 0.000223 5,6,7,8-Tetrahydrofolate + 0.000223 Thiamine diphosphate + 0.253687 L-Threonine + 0.056843 L-Tryptophan + 0.137896 L-Tyrosine + 0.1 Undecaprenyl-diphospho-N-acetylmuramoyl-(N-acetylglucosamine)-L-ala-D-glu-meso-2,6-diaminopimeloyl-D-ala-D-ala + 0.144104 UTP + 0.423162 L-Valine + 0.000341 Zinc => 53.95 ADP + 53.95 H+ + 53.9457 Phosphate + 0.773903 Diphosphate